De Novo Triacylglycerol Biosynthesis TG(22:4(7Z,10Z,13Z,16Z)/24:1(15Z)/20:5(5Z,8Z,11Z,14Z,17Z)) (PW140075)

Organism: Mus musculus
Category: Metabolic
Propagated by homology from PW026211

Summary
A triglyceride (TG, triacylglycerol, TAG, or triacylglyceride) is an ester derived from glycerol and three fatty acids. Triglycerides are the main constituents of body fat in humans and other animals, as well as vegetable fat. They are also present in the blood to enable the bidirectional transference of adipose fat and blood glucose from the liver, and are a major component of human skin oils. (Wikipedia) De novo biosynthesis of triglycerides is also known as the phosphatidic acid pathway, and it is mainly associated with the liver and adipose tissue. All membrane-localized enzymes are coloured dark green in the image. First, dihydroxyacetone phosphate (or glycerone phosphate) from glycolysis is used by the cytosolic enzyme glycerol-3-phosphate dehydrogenase [NAD(+)] to synthesize sn-glycerol 3-phosphate. Second, the mitochondrial outer membrane enzyme glycerol-3-phosphate acyltransferase esterifies an acyl-group to the sn-1 position of sn-glycerol 3-phosphate to form 1-acyl-sn-glycerol 3-phosphate (lysophosphatidic acid or LPA). The next three steps are localized to the endoplasmic reticulum membrane. The enzyme 1-acyl-sn-glycerol-3-phosphate acyltransferase converts LPA into phosphatidic acid (1,2-diacyl-sn-glycerol 3-phosphate) by esterifying an acyl-group to the sn-2 position of the glycerol backbone. Next, magnesium-dependent phosphatidate phosphatase catalyzes the conversion of phosphatidic acid into diacylglycerol. Last, the enzyme diacylglycerol O-acyltransferase synthesizes triacylglycerol from diacylglycerol and a fatty acyl-CoA.

Reactions among these elements
1. Dihydroxyacetone phosphate + NADH => Glycerol 3-phosphate + NAD; catalysed by Glycerol-3-phosphate dehydrogenase [NAD(+)], cytoplasmic (Gpd1)
2. Adrenoyl-CoA + Glycerol 3-phosphate => Coenzyme A + LysoPA(22:4(7Z,10Z,13Z,16Z)/0:0); catalysed by Glycerol-3-phosphate acyltransferase (Gpam)
3. LysoPA(22:4(7Z,10Z,13Z,16Z)/0:0) + Nervonoyl-CoA => Coenzyme A + PA(22:4(7Z,10Z,13Z,16Z)/24:1(15Z)); catalysed by 1-Acyl-sn-glycerol-3-phosphate acyltransferase (Agpat2)
4. PA(22:4(7Z,10Z,13Z,16Z)/24:1(15Z)) + Water => DG(22:4(7Z,10Z,13Z,16Z)/24:1(15Z)/0:0) + Phosphate; catalysed by Phosphatidate phosphatase (Lpin1)
5. DG(22:4(7Z,10Z,13Z,16Z)/24:1(15Z)/0:0) + Eicosapentaenoyl-CoA => TG(22:4(7Z,10Z,13Z,16Z)/24:1(15Z)/20:5(5Z,8Z,11Z,14Z,17Z)) + Coenzyme A; catalysed by Diacylglycerol O-acyltransferase

Proteins
Glycerol-3-phosphate dehydrogenase [NAD(+)], cytoplasmic (Gpd1, P13707); Glycerol-3-phosphate dehydrogenase [NAD(+)], cytoplasmic (Gpd1, Q5DTS5); Glycerol-3-phosphate acyltransferase; 1-acyl-sn-glycerol-3-phosphate acyltransferase

Genes in the diagram
Gpam, Agpat1, Lpin1, Dgat1

Metabolites
Adrenoyl-CoA; Coenzyme A; DG(22:4(7Z,10Z,13Z,16Z)/24:1(15Z)/0:0); Dihydroxyacetone phosphate; Eicosapentaenoyl-CoA; Glycerol 3-phosphate; Hydrogen Ion; LysoPA(22:4(7Z,10Z,13Z,16Z)/0:0); NAD; NADH; Nervonoyl-CoA; PA(22:4(7Z,10Z,13Z,16Z)/24:1(15Z)); Phosphate; TG(22:4(7Z,10Z,13Z,16Z)/24:1(15Z)/20:5(5Z,8Z,11Z,14Z,17Z)); Water